Lysine metabolism in Staphylococcus aureus M0235
Subsystem of AGORA2 Staphylococcus aureus M0235, a genome-scale metabolic model of Staphylococcus aureus M0235, version 2.01. It holds 8 reactions and 8 genes.

reaction | equation | compartment | EC | gene rule | PMID
4HTHDS: 4-hydroxy-tetrahydrodipicolinate synthase | L-Aspartate 4-semialdehyde + Pyruvate <-> 4-hydroxy-tetrahydrodipicolinate + H2O + H+ | cytosol | - | 1158517.3.1879.peg | -
4HTHDR: 4-hydroxy-tetrahydrodipicolinate reductase | 4-hydroxy-tetrahydrodipicolinate + H+ + NADH <-> H2O + NAD+ + 2,3,4,5-Tetrahydrodipicolinate | cytosol | - | 1158517.3.1880.peg | -
26DAPLLATi: L,L-diaminopimelate aminotransferase (irreversible) | L-glutamate + H2O + H+ + 2,3,4,5-Tetrahydrodipicolinate -> LL-2,6-Diaminoheptanedioate + 2-Oxoglutarate | cytosol | - | 1158517.3.1881.peg | -
DAPE: diaminopimelate epimerase | LL-2,6-Diaminoheptanedioate <-> meso-2,6-Diaminoheptanedioate | cytosol | 5.1.1.7 | UGI_RS13370 | -
DAPDC: diaminopimelate decarboxylase | meso-2,6-Diaminoheptanedioate + H+ -> CO2 + L-lysine | cytosol | 4.1.1.20 | 1158517.3.2166_21.peg | -
LYSDC: lysine decarboxylase | H+ + L-lysine -> 1,5-Diaminopentane + CO2 | cytosol | 4.1.1.18 | UGI_RS08890 | -
ACEDIPIT: Acetyl-L,L-diaminopimelate aminotransferase | 2-Oxoglutarate + N6-Acetyl-LL-2,6-diaminoheptanedioate <-> N Acetyl L 2 amino 6 oxopimelate + L-glutamate | cytosol | 2.6.1.- | 1158517.3.1882.peg | -
DAPDAi: N-acetyl-L,L-diaminopimelate deacetylase irreversible | H2O + N6-Acetyl-LL-2,6-diaminoheptanedioate -> LL-2,6-Diaminoheptanedioate + Acetate | cytosol | - | 1158517.3.1883_18.peg | -